OVCAR_4_Zielinski_2017_core (PhysiCelldFBA/dfba_sbml_models): Valine, leucine, and isoleucine metabolism
Organism: Homo sapiens
21 reactions and 22 genes.
The model file names no subsystems; reactions are grouped by the subsystem or pathway that their identifiers have in BiGG, VMH, KEGG or MetaCyc, so a group may be only a fragment of its pathway.

1. isoleucine transaminase (ILETA), EC 2.6.1.42
   2-Oxoglutarate + L-Isoleucine <-> (S)-3-Methyl-2-oxopentanoate + L-Glutamate  (cytosol)
   Genes: BCAT1

2. leucine transaminase (LEUTA), EC 2.6.1.42, 2.6.1.6, 2.6.1.67
   2-Oxoglutarate + L-Leucine <-> 4-Methyl-2-oxopentanoate + L-Glutamate  (cytosol)
   Genes: BCAT1

3. valine transaminase (VALTA), EC 2.6.1.42, 2.6.1.6
   2-Oxoglutarate + L-Valine <-> 3-Methyl-2-oxobutanoate + L-Glutamate  (cytosol)
   Genes: BCAT1

4. 2-oxoisovalerate dehydrogenase (acylating; 4-methyl-2-oxopentaoate), mitochondrial (OIVD1m), EC 1.2.1, 1.2.1.25
   4-Methyl-2-oxopentanoate + Coenzyme A + Nicotinamide adenine dinucleotide -> CO2 + Isovaleryl-CoA + Nicotinamide adenine dinucleotide - reduced  (mitochondrion)
   Genes: (BCKDHA and BCKDHB and DBT and DLD) or (BCKDHA and BCKDHB and DBT and DLD)

5. acyl-CoA dehydrogenase (isovaleryl-CoA), mitochondrial (ACOAD8m), EC 1.3.8.4, 1.3.8.7, 1.3.99.10
   Flavin adenine dinucleotide oxidized + Isovaleryl-CoA -> 3-Methylbut-2-enoyl-CoA + Flavin adenine dinucleotide reduced  (mitochondrion)
   Genes: IVD

6. methylcrotonoyl-CoA carboxylase, mitochondrial (MCCCrm), EC 6.4.1.4
   3-Methylbut-2-enoyl-CoA + ATP + Bicarbonate <-> 3-Methylglutaconyl-CoA + ADP + H+ + Phosphate  (mitochondrion)
   Genes: MCCC1 and MCCC2

7. methylglutaconyl-CoA hydratase (reversible), mitochondrial (MGCHrm), EC 4.2.1.18
   3-Methylglutaconyl-CoA + H2O <-> Hydroxymethylglutaryl-CoA  (mitochondrion)
   Genes: AUH

8. 2-oxoisovalerate dehydrogenase (acylating; 3-methyl-2-oxobutanoate), mitochondrial (OIVD2m), EC 1.2.1.25
   3-Methyl-2-oxobutanoate + Coenzyme A + Nicotinamide adenine dinucleotide -> CO2 + Isobutyryl-CoA + Nicotinamide adenine dinucleotide - reduced  (mitochondrion)
   Genes: (BCKDHA and BCKDHB and DBT and DLD) or (BCKDHA and BCKDHB and DBT and DLD)

9. acyl-CoA dehydrogenase (isobutyryl-CoA), mitochondrial (ACOAD9m), EC 1.3.8, 1.3.99.3
   Flavin adenine dinucleotide oxidized + Isobutyryl-CoA -> 2-Methylprop-2-enoyl-CoA + Flavin adenine dinucleotide reduced  (mitochondrion)
   Genes: ACADM or ACAD8

10. 3-hydroxyacyl-CoA dehydratase (3-hydroxyisobutyryl-CoA) (mitochondria) (ECOAH12m), EC 4.2.1.17
   2-Methylprop-2-enoyl-CoA + H2O <-> (S)-3-Hydroxyisobutyryl-CoA  (mitochondrion)
   Genes: ECHS1 or (HADHA and HADHB)

11. 3-hydroxyisobutyryl-CoA hydrolase, mitochondrial (3HBCOAHLm), EC 3.1.2.4
   (S)-3-Hydroxyisobutyryl-CoA + H2O -> 3-Hydroxy-2-methylpropanoate + Coenzyme A + H+  (mitochondrion)

12. 3-hydroxyisobutyrate dehydrogenase, mitochondrial (HIBDm), EC 1.1.1.31
   3-Hydroxy-2-methylpropanoate + Nicotinamide adenine dinucleotide <-> 2-Methyl-3-oxopropanoate + H+ + Nicotinamide adenine dinucleotide - reduced  (mitochondrion)
   Genes: HIBADH

13. malonate-semialdehyde dehydrogenase (acetylating), mitochondrial (MMTSADm), EC 1.2.1.18
   2-Methyl-3-oxopropanoate + Coenzyme A + Nicotinamide adenine dinucleotide -> H+ + (R)-Methylmalonyl-CoA + Nicotinamide adenine dinucleotide - reduced  (mitochondrion)

14. methylmalonyl-CoA epimerase/racemase (MMEm), EC 5.1.99.1
   (R)-Methylmalonyl-CoA <-> (S)-Methylmalonyl-CoA  (mitochondrion)
   Genes: MCEE

15. methylmalonyl-CoA mutase (MMMm), EC 5.4.99.2
   (R)-Methylmalonyl-CoA <-> Succinyl-CoA  (mitochondrion)
   Genes: MMUT

16. 2-oxoisovalerate dehydrogenase (acylating; 3-methyl-2-oxopentanoate), mitochondrial (OIVD3m), EC 1.2.1, 1.2.1.25
   (S)-3-Methyl-2-oxopentanoate + Coenzyme A + Nicotinamide adenine dinucleotide -> 2-Methylbutanoyl-CoA + CO2 + Nicotinamide adenine dinucleotide - reduced  (mitochondrion)
   Genes: (BCKDHA and BCKDHB and DBT and DLD) or (BCKDHA and BCKDHB and DBT and DLD)

17. acyl-CoA dehydrogenase (2-methylbutanoyl-CoA), mitochondrial (ACOAD10m), EC 1.3.99.3
   2-Methylbutanoyl-CoA + Flavin adenine dinucleotide oxidized -> trans-2-Methylbut-2-enoyl-CoA + Flavin adenine dinucleotide reduced  (mitochondrion)
   Genes: ACADSB or ACADM

18. 2-Methylprop-2-enoyl-CoA (2-Methylbut-2-enoyl-CoA), mitochondrial (ECOAH9m), EC 4.2.1.17
   trans-2-Methylbut-2-enoyl-CoA + H2O <-> (S)-3-Hydroxy-2-methylbutyryl-CoA  (mitochondrion)
   Genes: ECHS1 or (HADHA and HADHB)

19. 3-hydroxyacyl-CoA dehydrogenase (2-Methylacetoacetyl-CoA), mitochondrial (HACD9m), EC 1.1.1.178, 1.1.1.35
   (S)-3-Hydroxy-2-methylbutyryl-CoA + Nicotinamide adenine dinucleotide <-> 2-Methyl-3-acetoacetyl-CoA + H+ + Nicotinamide adenine dinucleotide - reduced  (mitochondrion)
   Genes: HSD17B10

20. acetyl-CoA C-acetyltransferase, mitochondrial (ACACT10m), EC 2.3.1.16, 2.3.1.9
   2-Methyl-3-acetoacetyl-CoA + Coenzyme A <-> Acetyl-CoA + Propanoyl-CoA  (mitochondrion)
   Genes: ACAT1

21. Propionyl-CoA carboxylase, mitochondrial (PPCOACm), EC 6.4.1.3
   ATP + Bicarbonate + Propanoyl-CoA -> ADP + H+ + (S)-Methylmalonyl-CoA + Phosphate  (mitochondrion)
   Genes: PCCA and PCCB